A KEGG organism pathway
Organism: Methanothermobacter sp. MT-2 (Prokaryotes > Archaea > Methanobacteriota > Methanothermobacter)
Genes are placed on KEGG's reference pathway by orthology. The organism may not use every step.

## Reaction sequence 1
1. UMP <=> UDP. ATP + UMP <=> ADP + UDP (R00158, EC 2.7.4.22). Catalysed by uridylate kinase: METMT2_0946.
2. UDP <=> UTP. ATP + UDP <=> ADP + UTP (R00156, EC 2.7.4.6). Catalysed by nucleoside-diphosphate kinase: METMT2_0704.
3. UTP => CTP. ATP + UTP + Ammonia <=> ADP + Orthophosphate + CTP (R00571, EC 6.3.4.2). Catalysed by CTP synthase: METMT2_0543. Alternatively: ATP + UTP + L-Glutamine + H2O <=> ADP + Orthophosphate + CTP + L-Glutamate (R00573, EC 6.3.4.2). Catalysed by CTP synthase: METMT2_0543.
4. CTP <=> CDP. ATP + CDP <=> ADP + CTP (R00570, EC 2.7.4.6). Catalysed by nucleoside-diphosphate kinase: METMT2_0704.

## Reaction sequence 2
1. IMP => N6-(1,2-Dicarboxyethyl)-AMP. GTP + IMP + L-Aspartate <=> GDP + Orthophosphate + N6-(1,2-Dicarboxyethyl)-AMP (R01135, EC 6.3.4.4). Catalysed by adenylosuccinate synthase: METMT2_0435.
2. N6-(1,2-Dicarboxyethyl)-AMP => AMP. N6-(1,2-Dicarboxyethyl)-AMP <=> Fumarate + AMP (R01083, EC 4.3.2.2). Catalysed by adenylosuccinate lyase: METMT2_0003.
3. AMP <=> ADP. ATP + AMP <=> 2 ADP (R00127, EC 2.7.4.3). Catalysed by adenylate kinase: METMT2_0276, METMT2_1494; adenylate kinase: METMT2_1459.
4. ADP <=> ATP. ATP + NDP <=> ADP + Nucleoside triphosphate (R00331, EC 2.7.4.6). Catalysed by nucleoside-diphosphate kinase: METMT2_0704.

## Reaction sequence 3
1. ADP => dADP. dADP + Thioredoxin disulfide + H2O <=> Thioredoxin + ADP (R02017, EC 1.17.4.1). Catalysed by ribonucleoside-diphosphate reductase alpha chain: METMT2_0414.
2. dADP <=> dATP. ATP + dADP <=> ADP + dATP (R01137, EC 2.7.4.6). Catalysed by nucleoside-diphosphate kinase: METMT2_0704.
3. New starting compound: GDP => dGDP. dGDP + Thioredoxin disulfide + H2O <=> GDP + Thioredoxin (R02019, EC 1.17.4.1). Catalysed by ribonucleoside-diphosphate reductase alpha chain: METMT2_0414.
4. dGDP <=> dGTP. ATP + dGDP <=> ADP + dGTP (R01857, EC 2.7.4.6). Catalysed by nucleoside-diphosphate kinase: METMT2_0704.
5. New starting compound: CDP => dCDP. dCDP + Thioredoxin disulfide + H2O <=> Thioredoxin + CDP (R02024, EC 1.17.4.1). Catalysed by ribonucleoside-diphosphate reductase alpha chain: METMT2_0414.
6. dCDP <=> dCTP. ATP + dCDP <=> ADP + dCTP (R02326, EC 2.7.4.6). Catalysed by nucleoside-diphosphate kinase: METMT2_0704.
7. New starting compound: UDP <=> dUDP. dUDP + Thioredoxin disulfide + H2O <=> Thioredoxin + UDP (R02018, EC 1.17.4.1). Catalysed by ribonucleoside-diphosphate reductase alpha chain: METMT2_0414.
8. dUDP <=> dUTP. ATP + dUDP <=> ADP + dUTP (R02331, EC 2.7.4.6). Catalysed by nucleoside-diphosphate kinase: METMT2_0704.

## Reaction sequence 4
1. UDP <=> dUDP. Reaction R02018 (METMT2_0414), as in step 7 of reaction sequence 3.
2. dUDP <=> dUTP. Reaction R02331 (METMT2_0704), as in step 8 of reaction sequence 3.
3. dUTP => dUMP. dUTP + H2O <=> dUMP + Diphosphate (R02100, EC 3.6.1.23). Catalysed by dUTP diphosphatase: METMT2_0127.
4. dUMP => dTMP. dUMP + 5,10-Methylenetetrahydrofolate <=> Dihydrofolate + dTMP (R02101, EC 2.1.1.45). Catalysed by thymidylate synthase: METMT2_0405.
5. dTMP => dTDP. ATP + dTMP <=> ADP + dTDP (R02094, EC 2.7.4.9). Catalysed by dTMP kinase: METMT2_0167, METMT2_1121.
6. dTDP <=> dTTP. ATP + dTDP <=> ADP + dTTP (R02093, EC 2.7.4.6). Catalysed by nucleoside-diphosphate kinase: METMT2_0704.

## Reaction sequence 5 (genes listed for only part of it)
1. IMP => Xanthosine 5'-phosphate. IMP + NAD+ + H2O <=> Xanthosine 5'-phosphate + NADH + H+ (R01130, EC 1.1.1.205). Catalysed by IMP dehydrogenase: METMT2_0522.
2. Xanthosine 5'-phosphate => GMP. ATP + Xanthosine 5'-phosphate + Ammonia <=> AMP + Diphosphate + GMP (R01230, EC 6.3.5.2). Catalysed by GMP synthase (glutamine-hydrolysing): METMT2_0562, METMT2_0563. Alternatively: ATP + Xanthosine 5'-phosphate + L-Glutamine + H2O <=> AMP + Diphosphate + GMP + L-Glutamate (R01231, EC 6.3.5.2). Catalysed by GMP synthase (glutamine-hydrolysing): METMT2_0562, METMT2_0563.
3. GMP <=> GDP. Reaction R00332. No gene is listed for this step.
4. GDP <=> GTP. ATP + GDP <=> ADP + GTP (R00330, EC 2.7.4.6). Catalysed by nucleoside-diphosphate kinase: METMT2_0704.

## Further reactions
* IMP => Inosine. IMP + H2O <=> Inosine + Orthophosphate (R01126, EC 3.1.3.5). Catalysed by 5'/3'-nucleotidase: METMT2_1398.
* AMP => Adenosine. AMP + H2O <=> Adenosine + Orthophosphate (R00183, EC 3.1.3.5). Catalysed by 5'/3'-nucleotidase: METMT2_1398.
* GMP => Guanosine. GMP + H2O <=> Guanosine + Orthophosphate (R01227, EC 3.1.3.5). Catalysed by 5'/3'-nucleotidase: METMT2_1398.
* Adenine <=> AMP. AMP + Diphosphate <=> Adenine + 5-Phospho-alpha-D-ribose 1-diphosphate (R00190, EC 2.4.2.7). Catalysed by adenine phosphoribosyltransferase: METMT2_1311.
* Adenine => Hypoxanthine. Adenine + H2O <=> Hypoxanthine + Ammonia (R01244, EC 3.5.4.2). Catalysed by adenine deaminase: METMT2_0934.
* dGMP => Deoxyguanosine. dGMP + H2O <=> Deoxyguanosine + Orthophosphate (R01968, EC 3.1.3.5). Catalysed by 5'/3'-nucleotidase: METMT2_1398.
* Uracil => UMP. UMP + Diphosphate <=> Uracil + 5-Phospho-alpha-D-ribose 1-diphosphate (R00966, EC 2.4.2.9). Catalysed by uracil phosphoribosyltransferase: METMT2_1134.
* UMP => Uridine. UMP + H2O <=> Uridine + Orthophosphate (R00963, EC 3.1.3.5). Catalysed by 5'/3'-nucleotidase: METMT2_1398.
* CMP => Cytidine. CMP + H2O <=> Cytidine + Orthophosphate (R00511, EC 3.1.3.5). Catalysed by 5'/3'-nucleotidase: METMT2_1398.
* Cytidine => CMP. ATP + Cytidine <=> ADP + CMP (R00513, EC 2.7.1.213). Catalysed by nucleoside kinase: METMT2_0044.
* CMP <=> CDP. ATP + CMP <=> ADP + CDP (R00512, EC 2.7.4.25). Catalysed by CMP/dCMP kinase: METMT2_0279.
* dUMP => dUDP. ATP + dUMP <=> ADP + dUDP (R02098, EC 2.7.4.9). Catalysed by dTMP kinase: METMT2_0167, METMT2_1121.
* dUMP => Deoxyuridine. dUMP + H2O <=> Deoxyuridine + Orthophosphate (R02102, EC 3.1.3.5). Catalysed by 5'/3'-nucleotidase: METMT2_1398.
* dCMP => Deoxycytidine. dCMP + H2O <=> Deoxycytidine + Orthophosphate (R01664, EC 3.1.3.5). Catalysed by 5'/3'-nucleotidase: METMT2_1398.
* dCMP <=> dCDP. ATP + dCMP <=> ADP + dCDP (R01665, EC 2.7.4.25). Catalysed by CMP/dCMP kinase: METMT2_0279.
* dCTP => dUTP. dCTP + H2O <=> dUTP + Ammonia (R02325, EC 3.5.4.13). Catalysed by dCTP deaminase: METMT2_0110.
* dTMP => Thymidine. dTMP + H2O <=> Thymidine + Orthophosphate (R01569, EC 3.1.3.5). Catalysed by 5'/3'-nucleotidase: METMT2_1398.
* Inosine <=> IMP. ATP + Inosine <=> ADP + IMP (R01131, EC 2.7.1.73). Catalysed by nucleoside kinase: METMT2_0044.
* Xanthosine 5'-phosphate => Xanthosine. Xanthosine 5'-phosphate + H2O <=> Xanthosine + Orthophosphate (R02719, EC 3.1.3.5). Catalysed by 5'/3'-nucleotidase: METMT2_1398.
* ATP => ADP. ATP + H2O <=> ADP + Orthophosphate (R00086, EC 3.6.1.15). Catalysed by nucleoside-triphosphatase: METMT2_1083.
* ATP => dATP. ATP + Formate <=> dATP + CO2 + H2O (R11634, EC 1.1.98.6). Catalysed by ribonucleoside-triphosphate reductase (formate): METMT2_0050.
* GTP => dGTP. GTP + Formate <=> dGTP + CO2 + H2O (R11633, EC 1.1.98.6). Catalysed by ribonucleoside-triphosphate reductase (formate): METMT2_0050.
* UTP => dUTP. UTP + Formate <=> dUTP + CO2 + H2O (R11635, EC 1.1.98.6). Catalysed by ribonucleoside-triphosphate reductase (formate): METMT2_0050.
* CTP => dCTP. CTP + Formate <=> dCTP + CO2 + H2O (R11636, EC 1.1.98.6). Catalysed by ribonucleoside-triphosphate reductase (formate): METMT2_0050.
* Guanosine <=> GMP. ATP + Guanosine <=> ADP + GMP (R01228, EC 2.7.1.73). Catalysed by nucleoside kinase: METMT2_0044.
* XTP => Xanthosine 5'-phosphate. XTP + H2O <=> Xanthosine 5'-phosphate + Diphosphate (R02720, EC 3.6.1.66). Catalysed by XTP/dITP diphosphohydrolase: METMT2_0084.
* dIDP <=> dITP. ATP + dIDP <=> ADP + dITP (R03530, EC 2.7.4.6). Catalysed by nucleoside-diphosphate kinase: METMT2_0704.
* dITP => 2'-Deoxyinosine 5'-phosphate. dITP + H2O <=> 2'-Deoxyinosine 5'-phosphate + Diphosphate (R03531, EC 3.6.1.66). Catalysed by XTP/dITP diphosphohydrolase: METMT2_0084.
* 2'-Deoxyinosine 5'-phosphate => Deoxyinosine. 2'-Deoxyinosine 5'-phosphate + H2O <=> Deoxyinosine + Orthophosphate (R12958, EC 3.1.3.5). Catalysed by 5'/3'-nucleotidase: METMT2_1398.
* XTP => XDP. XTP + H2O <=> XDP + Orthophosphate (R12589, EC 3.6.1.73). Catalysed by inosine/xanthosine triphosphatase: METMT2_0225.
* ITP => IDP. ITP + H2O <=> IDP + Orthophosphate (R00719, EC 3.6.1.73). Catalysed by inosine/xanthosine triphosphatase: METMT2_0225.
* IDP <=> ITP. ATP + IDP <=> ADP + ITP (R00722, EC 2.7.4.6). Catalysed by nucleoside-diphosphate kinase: METMT2_0704.
* dAMP <=> dADP. ATP + dAMP <=> ADP + dADP (R01547, EC 2.7.4.3). Catalysed by adenylate kinase: METMT2_0276, METMT2_1494; adenylate kinase: METMT2_1459.
* dAMP => Deoxyadenosine. dAMP + H2O <=> Deoxyadenosine + Orthophosphate (R02088, EC 3.1.3.5). Catalysed by 5'/3'-nucleotidase: METMT2_1398.

Name of this pathway: Nucleotide metabolism - Methanothermobacter sp. MT-2
KEGG pathway metz01232
Class: Pathway map

## Modules complete in this genome
* Adenine ribonucleotide biosynthesis, IMP => ADP,ATP (M00049)
* Pyrimidine ribonucleotide biosynthesis, UMP => UDP/UTP,CDP/CTP (M00052)
